1871015.0 (lanl/friendlyNets): Porphyrin and chlorophyll metabolism
Organism: Pseudoflavonifractor sp. Marseille-P3106
33 reactions and 20 genes.
The model file names no subsystems; reactions are grouped by the subsystem or pathway that their identifiers have in BiGG, VMH, KEGG or MetaCyc, so a group may be only a fragment of its pathway.

1. ATP:cob(I)yrinic acid-a,c-diamide Cobeta-adenosyltransferase (rxn03535_c0), EC 2.5.1.17
   Cob(I)yrinate diamide + ATP + H+ -> Triphosphate + Adenosyl cobyrinate diamide  (cytosol)
   Genes: MBU5436143.1

2. adenosylcobyric acid synthase (glutamine-hydrolysing) (rxn03540_c0), EC 6.3.5.10
   4 H2O + 4 ATP + 4 L-Glutamine + Adenosyl cobyrinate diamide -> 4 ADP + 4 Phosphate + 4 L-Glutamate + 4 H+ + Adenosylcobyric acid  (cytosol)
   Genes: MBU5434729.1

3. L-Glutamate:tRNA(Glu) ligase (AMP-forming) (rxn06937_c0), EC 6.1.1.17, 6.1.1.24
   tRNA-Glu + ATP + L-Glutamate -> L-Glutamyl-tRNA-Glu + PPi + AMP + H+  (cytosol)
   Genes: MBU5434524.1 or MBU5434524.1

4. L-glutamate-semialdehyde: NADP+ oxidoreductase(L-glutamyl-tRNA(Glu)-forming) (rxn06591_c0), EC 1.2.1.70
   NADPH + H+ + L-Glutamyl-tRNA-Glu -> NADP + L-Glutamate1-semialdehyde + tRNA-Glu  (cytosol)

5. (S)-4-Amino-5-oxopentanoate 4,5-aminomutase (rxn01629_c0), EC 5.4.3.8
   L-Glutamate1-semialdehyde -> 5-Aminolevulinate  (cytosol)

6. 5-aminolevulinate hydro-lyase (adding 5-aminolevulinate and cyclizing; porphobilinogen-forming) (rxn00029_c0), EC 4.2.1.24
   2 5-Aminolevulinate -> 2 H2O + H+ + Porphobilinogen  (cytosol)

7. porphobilinogen:(4-[2-carboxyethyl]-3-[carboxymethyl]pyrrol-2-yl)methyltransferase (hydrolysing) (rxn00060_c0), EC 2.5.1.61, 4.3.1.8
   4 Porphobilinogen + H2O -> Hydroxymethylbilane + 4 NH3  (cytosol)

8. Hydroxymethylbilane hydro-lyase(cyclizing) (rxn02264_c0), EC 4.2.1.75
   Hydroxymethylbilane -> UroporphyrinogenIII + H2O  (cytosol)

9. S-Adenosyl-L-methionine:uroporphyrin-III C-methyltransferase (rxn02287_c0), EC 2.1.1.107
   2 S-Adenosyl-L-methionine + UroporphyrinogenIII -> 2 S-Adenosyl-homocysteine + H+ + Precorrin 2  (cytosol)

10. cobalt-precorrin-4 methyltransferase (rxn04048_c0), EC 2.1.1.133
   S-Adenosyl-L-methionine + Cobalt-precorrin 4 <-> S-Adenosyl-homocysteine + Cobalt-precorrin 5 + H+  (cytosol)
   Genes: MBU5434720.1

11. S-adenosyl-L-methionine:cobalt-precorrin-5B (C1)-methyltransferase (rxn07587_c0), EC 2.1.1.195
   S-Adenosyl-L-methionine + Cobalt-precorrin 5B <-> Cobalt-precorrin 6 + S-Adenosyl-homocysteine + H+  (cytosol)
   Genes: MBU5434719.1

12. precorrin-3B C17-methyltransferase (rxn04047_c0), EC 2.1.1.131
   Cobalt-precorrin 3 + S-Adenosyl-L-methionine <-> S-Adenosyl-homocysteine + Cobalt-precorrin 4  (cytosol)
   Genes: MBU5434722.1

13. rxn07588 (rxn07588_c0), EC 2.1.1.-, 2.1.1.132
   Cobalt-precorrin 6B + S-Adenosyl-L-methionine <-> S-Adenosyl-homocysteine + H+ + Cobalt-precorrin 7  (cytosol)
   Genes: MBU5434724.1

14. S-adenosyl-L-methionine:cobalt-precorrin-7 C5-methyltransferase (rxn39860_c0), EC 2.1.1.289
   S-Adenosyl-L-methionine + Cobalt-precorrin 7 <-> S-Adenosyl-homocysteine + H+ + Cobalt-precorrin 8  (cytosol)
   Genes: MBU5434724.1

15. S-adenosyl-L-methionine:cobalt-factor-II C20-methyltransferase (rxn14270_c0), EC 2.1.1.151
   S-Adenosyl-L-methionine + Cobalt-precorrin 2 <-> Cobalt-factor III + S-Adenosyl-homocysteine + H+  (cytosol)
   Genes: MBU5434731.1

16. precorrin-8X methylmutase (rxn04052_c0), EC 5.4.1.2, 5.4.99.60
   Cobalt-precorrin 8 + 2 H+ <-> Cobyrinate  (cytosol)
   Genes: MBU5434730.1

17. cobyrinate:L-glutamine amido-ligase (ADP-forming) (rxn06979_c0), EC 6.3.5.11
   2 H2O + 2 ATP + 2 L-Glutamine + Cobyrinate -> Cob(II)yrinate diamide + 2 ADP + 2 Phosphate + 2 L-Glutamate + 2 H+  (cytosol)
   Genes: MBU5434725.1

18. S-adenosyl-L-methionine:precorrin-7 C15-methyltransferase (C-12-decarboxylating) (rxn07589_c0), EC 2.1.1.196
   Cobalt-precorrin 7 + S-Adenosyl-L-methionine -> CO2 + S-Adenosyl-homocysteine + Cobalt-precorrin 8  (cytosol)
   Genes: MBU5434724.1

19. precorrin-6A reductase (rxn04050_c0), EC 1.3.1.54
   NADPH + H+ + Cobalt-precorrin 6 <-> NADP + Cobalt-precorrin 6B  (cytosol)
   Genes: MBU5434723.1

20. cobalt-precorrin 5A acylhydrolase (rxn07586_c0), EC 3.7.1.12
   H2O + Cobalt-precorrin 5 <-> Cobalt-precorrin 5B + Acetaldehyde  (cytosol)
   Genes: MBU5434721.1

21. S-Adenosyl-L-methionine:uroporphyrin-III C-methyltransferase (rxn02774_c0), EC 1.3.1.76
   Precorrin 2 + NAD -> NADH + 2 H+ + Sirohydrochlorin  (cytosol)

22. sirohydrochlorin cobalt-lyase (rxn04045_c0), EC 4.99.1.3
   Co2+ + Sirohydrochlorin <-> Cobalt-precorrin 2 + 2 H+  (cytosol)
   Genes: MBU5434973.1 or MBU5434972.1

23. S-Adenosyl-L-methionine:uroporphyrin-III C-methyltransferase (rxn02056_c0), EC 4.99.1.4
   Sirohydrochlorin + Fe2+ -> 2 H+ + Siroheme  (cytosol)

24. adenosylcobyric acid:(R)-1-aminopropan-2-yl phosphate ligase (rxn04384_c0), EC 6.3.1.10
   (R)-1-Aminopropan-2-yl phosphate + Adenosylcobyric acid + ATP -> Adenosyl cobinamide phosphate + ADP + Phosphate + H+  (cytosol)
   Genes: MBU5434727.1

25. Adenosyl cobinamide phosphate guanyltransferase (rxn03537_c0), EC 2.7.7.62
   GTP + Adenosyl cobinamide phosphate -> Adenosylcobinamide-GDP + PPi + H+  (cytosol)
   Genes: MBU5434283.1

26. Adenosylcobalamin 5'-phosphate synthase (rxn03538_c0), EC 2.7.8.26
   alpha-Ribazole + Adenosylcobinamide-GDP <-> Calomide + H+ + GMP  (cytosol)
   Genes: MBU5434282.1

27. adenosylcobyric acid:(R)-1-aminopropan-2-ol ligase (ADP-forming) (rxn05054_c0), EC 6.3.1.10
   1-Aminopropan-2-ol + ATP + Adenosylcobyric acid -> ADP + Phosphate + H+ + Adenosyl cobinamide  (cytosol)
   Genes: MBU5434727.1

28. Adenosyl cobinamide kinase (rxn03536_c0), EC 2.7.1.156
   ATP + Adenosyl cobinamide -> ADP + H+ + Adenosyl cobinamide phosphate  (cytosol)

29. L-threonine-O-3-phosphate carboxy-lyase (rxn04385_c0), EC 4.1.1.81
   L-Threonine phosphate + H+ -> CO2 + (R)-1-Aminopropan-2-yl phosphate  (cytosol)
   Genes: MBU5434728.1

30. ATP:cobinamide Cobeta-adenosyltransferase (rxn05029_c0), EC 2.5.1.17
   Cobinamide + ATP + H+ -> Adenosyl cobinamide + Triphosphate  (cytosol)
   Genes: MBU5436143.1

31. ATP:cob(I)alamin Co-beta-adenosyltransferase (rxn01084_c0), EC 2.5.1.17
   ATP + Cbl -> Calomide + Triphosphate  (cytosol)
   Genes: MBU5436143.1

32. Nicotinate-nucleotide:dimethylbenzimidazole phospho-D-ribosyltransferase (rxn02897_c0), EC 2.4.2.21
   Dimethylbenzimidazole + Nicotinate ribonucleotide <-> H+ + Niacin + alpha-Ribazole 5'-phosphate  (cytosol)
   Genes: MBU5434726.1

33. alpha-ribazole 5-phosphate phosphatase (rxn03150_c0), EC 3.1.3.73
   alpha-Ribazole 5'-phosphate + H2O -> alpha-Ribazole + Phosphate  (cytosol)
   Genes: MBU5434280.1

Genes: MBU5434720.1, MBU5434727.1, MBU5436143.1, MBU5434524.1, MBU5434728.1, MBU5434729.1, MBU5434730.1, MBU5434283.1, MBU5434721.1, MBU5434973.1, MBU5434972.1, MBU5434719.1, MBU5434280.1, MBU5434282.1, MBU5434725.1, MBU5434726.1, MBU5434722.1, MBU5434724.1, MBU5434723.1, MBU5434731.1